# Sulfur metabolism - Cobetia sp. 4B
KEGG pathway cobb00920
Organism: Cobetia sp. 4B (Prokaryotes > Bacteria > other Gammaproteobacteria > Cobetia)
Projected from a reference pathway through KEGG orthologs, so not all of it need apply to this organism.
Class: Metabolism > Energy metabolism

## Cysteine biosynthesis, serine => cysteine (module M00021, complete in this genome)
(1) L-Serine => O-Acetyl-L-serine. L-Serine + Acetyl-CoA <=> O-Acetyl-L-serine + CoA (R00586, EC 2.3.1.30). Catalysed by serine O-acetyltransferase: cysE (H2O77_14850).
(2) O-Acetyl-L-serine + Hydrogen sulfide => L-Cysteine. O-Acetyl-L-serine + Hydrogen sulfide <=> L-Cysteine + Acetate (R00897, EC 2.5.1.47). Catalysed by cysteine synthase: cysK (H2O77_02685).

## Assimilatory sulfate reduction, sulfate => H2S (module M00176, partly present)
(1) Sulfate <=> Adenylyl sulfate. ATP + Sulfate <=> Diphosphate + Adenylyl sulfate (R00529, EC 2.7.7.4). Catalysed by bifunctional enzyme CysN/CysC: cysN (H2O77_11000); sulfate adenylyltransferase subunit 1: cysN (H2O77_05460); sulfate adenylyltransferase subunit 2: cysD (H2O77_05455), cysD (H2O77_11005).
(2) Adenylyl sulfate => 3'-Phosphoadenylyl sulfate. ATP + Adenylyl sulfate <=> ADP + 3'-Phosphoadenylyl sulfate (R00509, EC 2.7.1.25). Catalysed by bifunctional enzyme CysN/CysC: cysN.
(3) 3'-Phosphoadenylyl sulfate => Sulfite. Thioredoxin + 3'-Phosphoadenylyl sulfate <=> Thioredoxin disulfide + Sulfite + Adenosine 3',5'-bisphosphate (R02021, EC 1.8.4.8). Catalysed by phosphoadenosine phosphosulfate reductase: H2O77_02795.
(4) Sulfite <=> Hydrogen sulfide. Hydrogen sulfide + 3 NADP+ + 3 H2O <=> Sulfite + 3 NADPH + 3 H+ (R00858, EC 1.8.1.2). Catalysed by sulfite reductase (NADPH) hemoprotein beta-component: H2O77_09115.

## Further reactions
3-(Methylthio)propanoyl-CoA => 3-(Methylthio)acryloyl-CoA. 3-(Methylthio)propanoyl-CoA + Acceptor <=> 3-(Methylthio)acryloyl-CoA + Reduced acceptor (R11130, EC 1.3.99.41). Catalysed by 3-(methylsulfanyl)propanoyl-CoA dehydrogenase: H2O77_02770, H2O77_03920.
Propenoyl-CoA <=> 3-Hydroxypropanoate (R13455). Catalysed by CoA hydratase: H2O77_10870.
3'-Phosphoadenylyl sulfate => Adenylyl sulfate. 3'-Phosphoadenylyl sulfate + H2O <=> Adenylyl sulfate + Orthophosphate (R00508, EC 3.1.3.7). Catalysed by 3'(2'), 5'-bisphosphate nucleotidase: cysQ (H2O77_11010), cysQ (H2O77_12505).
O-Succinyl-L-homoserine + Hydrogen sulfide => Succinate + L-Homocysteine. O-Succinyl-L-homoserine + Hydrogen sulfide <=> L-Homocysteine + Succinate (R01288, EC 2.5.1.-). Catalysed by O-succinylhomoserine sulfhydrylase: H2O77_05115.
Hydrogen sulfide => Polysulfide. n Hydrogen sulfide + n Quinone <=> Polysulfide + n Hydroquinone (R10152, EC 1.8.5.4). Catalysed by sulfide:quinone oxidoreductase: H2O77_09835.
S,S-Dimethyl-beta-propiothetin => 3-Hydroxypropanoate + Dimethyl sulfide. S,S-Dimethyl-beta-propiothetin + H2O <=> Dimethyl sulfide + 3-Hydroxypropanoate (R13452). Catalysed by DMSP lyase: H2O77_10855.
Thiosulfate => Sulfite. Thiosulfate + Cyanide ion <=> Sulfite + Thiocyanate (R01931, EC 2.8.1.1). Catalysed by thiosulfate/3-mercaptopyruvate sulfurtransferase: H2O77_04510, H2O77_05540; thiosulfate sulfurtransferase: glpE (H2O77_15430).
L-Homoserine => O-Succinyl-L-homoserine. Succinyl-CoA + L-Homoserine <=> CoA + O-Succinyl-L-homoserine (R01777, EC 2.3.1.46). Catalysed by homoserine O-acetyltransferase/O-succinyltransferase: H2O77_00855.

## Modules complete in this genome
Cysteine biosynthesis, serine => cysteine (M00021)
Dimethylsulfoniopropionate (DMSP) degradation, cleavage pathway, DMSP => acetyl-CoA (M00991)
